# Biosynthesis of secondary metabolites - Escherichia marmotae (part 1 of 3)
KEGG pathway ema01110
Organism: Escherichia marmotae (Prokaryotes > Bacteria > Enterobacteria > Escherichia)
Genes are placed on KEGG's reference pathway by orthology. The organism may not use every step.
Class: Pathway map

Heme biosynthesis, plants and bacteria, glutamate => heme (module M00121, complete in this genome):
1. L-Glutamate <=> L-Glutamyl-tRNA(Glu). tRNA(Glu) + L-Glutamate + ATP <=> L-Glutamyl-tRNA(Glu) + Diphosphate + AMP (R05578, EC 6.1.1.17). Catalysed by glutamyl-tRNA synthetase: C1192_23460.
2. L-Glutamyl-tRNA(Glu) <=> (S)-4-Amino-5-oxopentanoate. L-Glutamyl-tRNA(Glu) + NADPH + H+ <=> (S)-4-Amino-5-oxopentanoate + tRNA(Glu) + NADP+ (R04109, EC 1.2.1.70). Catalysed by glutamyl-tRNA reductase: C1192_06075.
3. (S)-4-Amino-5-oxopentanoate <=> 5-Aminolevulinate. 5-Aminolevulinate <=> (S)-4-Amino-5-oxopentanoate (R02272, EC 5.4.3.8). Catalysed by glutamate-1-semialdehyde 2,1-aminomutase: hemL (C1192_12170).
4. 5-Aminolevulinate <=> Porphobilinogen. 2 5-Aminolevulinate <=> Porphobilinogen + 2 H2O (R00036, EC 4.2.1.24). Catalysed by porphobilinogen synthase: C1192_10815.
5. Porphobilinogen <=> Hydroxymethylbilane. 4 Porphobilinogen + H2O <=> Hydroxymethylbilane + 4 Ammonia (R00084, EC 2.5.1.61). Catalysed by hydroxymethylbilane synthase: C1192_16530.
6. Hydroxymethylbilane <=> Uroporphyrinogen III. Hydroxymethylbilane <=> Uroporphyrinogen III + H2O (R03165, EC 4.2.1.75). Catalysed by uroporphyrinogen-III synthase: C1192_16535.
7. Uroporphyrinogen III <=> Coproporphyrinogen III. Uroporphyrinogen III <=> Coproporphyrinogen III + 4 CO2 (R03197, EC 4.1.1.37). Catalysed by uroporphyrinogen decarboxylase: C1192_18265.
8. Coproporphyrinogen III <=> Protoporphyrinogen IX. Coproporphyrinogen III + Oxygen <=> Protoporphyrinogen IX + 2 CO2 + 2 H2O (R03220, EC 1.3.3.3). Catalysed by coproporphyrinogen III oxidase: C1192_23255. Alternatively: Coproporphyrinogen III + 2 S-Adenosyl-L-methionine <=> Protoporphyrinogen IX + 2 CO2 + 2 L-Methionine + 2 5'-Deoxyadenosine (R06895, EC 1.3.98.3). Catalysed by oxygen-independent coproporphyrinogen III oxidase: C1192_16130, hemN (C1192_16175).
9. Protoporphyrinogen IX <=> Protoporphyrin. Protoporphyrinogen IX + 3 Quinone <=> Protoporphyrin + 3 Hydroquinone (R09489, EC 1.3.5.3). Catalysed by menaquinone-dependent protoporphyrinogen oxidase: C1192_16265.
10. Protoporphyrin <=> Heme. Protoporphyrin + Fe2+ <=> Heme + 2 H+ (R00310, EC 4.98.1.1). Catalysed by protoporphyrin/coproporphyrin ferrochelatase: C1192_10240.

Valine/isoleucine biosynthesis, pyruvate => valine / 2-oxobutanoate => isoleucine (module M00019, complete in this genome):
1. Pyruvate <=> (S)-2-Acetolactate. (S)-2-Acetolactate + CO2 <=> 2 Pyruvate (R00226, EC 2.2.1.6). Catalysed by acetolactate synthase I/II/III large subunit: C1192_12580, C1192_16725, ilvB (C1192_17140); acetolactate synthase I/III small subunit: C1192_12575, C1192_17145; acetolactate synthase II small subunit: C1192_16720.
2. (S)-2-Acetolactate <=> 3-Hydroxy-3-methyl-2-oxobutanoic acid (R05071, EC 1.1.1.86). Catalysed by ketol-acid reductoisomerase: C1192_16695.
3. 3-Hydroxy-3-methyl-2-oxobutanoic acid <=> (R)-2,3-Dihydroxy-3-methylbutanoate. (R)-2,3-Dihydroxy-3-methylbutanoate + NADP+ <=> 3-Hydroxy-3-methyl-2-oxobutanoic acid + NADPH + H+ (R04440, EC 1.1.1.86). Catalysed by ketol-acid reductoisomerase: C1192_16695.
- Alternative to steps 2-3: (S)-2-Acetolactate => (R)-2,3-Dihydroxy-3-methylbutanoate. (R)-2,3-Dihydroxy-3-methylbutanoate + NADP+ <=> (S)-2-Acetolactate + NADPH + H+ (R04439, EC 1.1.1.86). Catalysed by ketol-acid reductoisomerase: C1192_16695.
4. (R)-2,3-Dihydroxy-3-methylbutanoate <=> 3-Methyl-2-oxobutanoic acid. (R)-2,3-Dihydroxy-3-methylbutanoate <=> 3-Methyl-2-oxobutanoic acid + H2O (R04441, EC 4.2.1.9). Catalysed by dihydroxy-acid dehydratase: C1192_16710.
5. 3-Methyl-2-oxobutanoic acid <=> L-Valine. L-Valine + 2-Oxoglutarate <=> 3-Methyl-2-oxobutanoic acid + L-Glutamate (R01214, EC 2.6.1.42). Catalysed by branched-chain amino acid aminotransferase: C1192_16715.
6. New starting compound: 2-Oxobutanoate <=> (S)-2-Aceto-2-hydroxybutanoate. Pyruvate + 2-Oxobutanoate <=> (S)-2-Aceto-2-hydroxybutanoate + CO2 (R08648, EC 2.2.1.6). Catalysed by acetolactate synthase I/II/III large subunit: C1192_12580, C1192_16725, ilvB; acetolactate synthase I/III small subunit: C1192_12575, C1192_17145; acetolactate synthase II small subunit: C1192_16720.
7. (S)-2-Aceto-2-hydroxybutanoate <=> (R)-3-Hydroxy-3-methyl-2-oxopentanoate (R05069, EC 1.1.1.86). Catalysed by ketol-acid reductoisomerase: C1192_16695.
8. (R)-3-Hydroxy-3-methyl-2-oxopentanoate <=> (R)-2,3-Dihydroxy-3-methylpentanoate. (R)-2,3-Dihydroxy-3-methylpentanoate + NADP+ <=> (R)-3-Hydroxy-3-methyl-2-oxopentanoate + NADPH + H+ (R05068, EC 1.1.1.86). Catalysed by ketol-acid reductoisomerase: C1192_16695.
9. (R)-2,3-Dihydroxy-3-methylpentanoate <=> (S)-3-Methyl-2-oxopentanoic acid. (R)-2,3-Dihydroxy-3-methylpentanoate <=> (S)-3-Methyl-2-oxopentanoic acid + H2O (R05070, EC 4.2.1.9). Catalysed by dihydroxy-acid dehydratase: C1192_16710.
10. (S)-3-Methyl-2-oxopentanoic acid <=> L-Isoleucine. L-Isoleucine + 2-Oxoglutarate <=> (S)-3-Methyl-2-oxopentanoic acid + L-Glutamate (R02199, EC 2.6.1.42). Catalysed by branched-chain amino acid aminotransferase: C1192_16715.

Histidine biosynthesis, PRPP => histidine (module M00026, complete in this genome):
1. 5-Phospho-alpha-D-ribose 1-diphosphate <=> 1-(5-Phospho-D-ribosyl)-ATP. 1-(5-Phospho-D-ribosyl)-ATP + Diphosphate <=> ATP + 5-Phospho-alpha-D-ribose 1-diphosphate (R01071, EC 2.4.2.17). Catalysed by ATP phosphoribosyltransferase: C1192_01800.
2. 1-(5-Phospho-D-ribosyl)-ATP <=> Phosphoribosyl-AMP. 1-(5-Phospho-D-ribosyl)-ATP + H2O <=> Phosphoribosyl-AMP + Diphosphate (R04035, EC 3.6.1.31). Catalysed by phosphoribosyl-AMP cyclohydrolase / phosphoribosyl-ATP pyrophosphohydrolase: C1192_01765.
3. Phosphoribosyl-AMP <=> 5-(5-Phospho-D-ribosylaminoformimino)-1-(5-phosphoribosyl)-imidazole-4-carboxamide. Phosphoribosyl-AMP + H2O <=> 5-(5-Phospho-D-ribosylaminoformimino)-1-(5-phosphoribosyl)-imidazole-4-carboxamide (R04037, EC 3.5.4.19). Catalysed by phosphoribosyl-AMP cyclohydrolase / phosphoribosyl-ATP pyrophosphohydrolase: C1192_01765.
4. 5-(5-Phospho-D-ribosylaminoformimino)-1-(5-phosphoribosyl)-imidazole-4-carboxamide <=> N-(5'-Phospho-D-1'-ribulosylformimino)-5-amino-1-(5''-phospho-D-ribosyl)-4-imidazolecarboxamide (R04640, EC 5.3.1.16). Catalysed by phosphoribosylformimino-5-aminoimidazole carboxamide ribotide isomerase: hisA (C1192_01775).
5. N-(5'-Phospho-D-1'-ribulosylformimino)-5-amino-1-(5''-phospho-D-ribosyl)-4-imidazolecarboxamide <=> D-erythro-1-(Imidazol-4-yl)glycerol 3-phosphate. N-(5'-Phospho-D-1'-ribulosylformimino)-5-amino-1-(5''-phospho-D-ribosyl)-4-imidazolecarboxamide + L-Glutamine <=> D-erythro-1-(Imidazol-4-yl)glycerol 3-phosphate + 1-(5'-Phosphoribosyl)-5-amino-4-imidazolecarboxamide + L-Glutamate (R04558, EC 4.3.2.10). Catalysed by imidazole glycerol-phosphate synthase subunit HisF: hisF (C1192_01770); imidazole glycerol-phosphate synthase subunit HisH: hisH (C1192_01780).
6. D-erythro-1-(Imidazol-4-yl)glycerol 3-phosphate <=> 3-(Imidazol-4-yl)-2-oxopropyl phosphate. D-erythro-1-(Imidazol-4-yl)glycerol 3-phosphate <=> 3-(Imidazol-4-yl)-2-oxopropyl phosphate + H2O (R03457, EC 4.2.1.19). Catalysed by imidazoleglycerol-phosphate dehydratase / histidinol-phosphatase: C1192_01785.
7. 3-(Imidazol-4-yl)-2-oxopropyl phosphate <=> L-Histidinol phosphate. L-Histidinol phosphate + 2-Oxoglutarate <=> 3-(Imidazol-4-yl)-2-oxopropyl phosphate + L-Glutamate (R03243, EC 2.6.1.9). Catalysed by histidinol-phosphate aminotransferase: C1192_01790.
8. L-Histidinol phosphate <=> L-Histidinol. L-Histidinol phosphate + H2O <=> L-Histidinol + Orthophosphate (R03013, EC 3.1.3.15). Catalysed by imidazoleglycerol-phosphate dehydratase / histidinol-phosphatase: C1192_01785.
9. L-Histidinol <=> L-Histidinal. L-Histidinol + NAD+ <=> L-Histidinal + NADH + H+ (R03012, EC 1.1.1.23). Catalysed by histidinol dehydrogenase: hisD (C1192_01795).
10. L-Histidinal <=> L-Histidine. L-Histidinal + H2O + NAD+ <=> L-Histidine + NADH + H+ (R01163, EC 1.1.1.23). Catalysed by histidinol dehydrogenase: hisD.

Riboflavin biosynthesis, plants and bacteria, GTP => riboflavin/FMN/FAD (module M00125, complete in this genome):
1. GTP <=> 2,5-Diamino-6-(5-phospho-D-ribosylamino)pyrimidin-4(3H)-one. GTP + 4 H2O <=> Formate + 2,5-Diamino-6-(5-phospho-D-ribosylamino)pyrimidin-4(3H)-one + 2 Orthophosphate (R00425, EC 3.5.4.25). Catalysed by GTP cyclohydrolase II: ribA (C1192_05670).
2. 2,5-Diamino-6-(5-phospho-D-ribosylamino)pyrimidin-4(3H)-one <=> 5-Amino-6-(5'-phosphoribosylamino)uracil. 2,5-Diamino-6-(5-phospho-D-ribosylamino)pyrimidin-4(3H)-one + H2O <=> 5-Amino-6-(5'-phosphoribosylamino)uracil + Ammonia (R03459, EC 3.5.4.26). Catalysed by diaminohydroxyphosphoribosylaminopyrimidine deaminase / 5-amino-6-(5-phosphoribosylamino)uracil reductase: C1192_10590.
3. 5-Amino-6-(5'-phosphoribosylamino)uracil <=> 5-Amino-6-(5'-phospho-D-ribitylamino)uracil. 5-Amino-6-(5'-phospho-D-ribitylamino)uracil + NADP+ <=> 5-Amino-6-(5'-phosphoribosylamino)uracil + NADPH + H+ (R03458, EC 1.1.1.193). Catalysed by diaminohydroxyphosphoribosylaminopyrimidine deaminase / 5-amino-6-(5-phosphoribosylamino)uracil reductase: C1192_10590.
4. 5-Amino-6-(5'-phospho-D-ribitylamino)uracil <=> 5-Amino-6-(1-D-ribitylamino)uracil. 5-Amino-6-(5'-phospho-D-ribitylamino)uracil + H2O <=> 5-Amino-6-(1-D-ribitylamino)uracil + Orthophosphate (R07280, EC 3.1.3.104). Catalysed by FMN hydrolase / 5-amino-6-(5-phospho-D-ribitylamino)uracil phosphatase: C1192_08075; FMN hydrolase / 5-amino-6-(5-phospho-D-ribitylamino)uracil phosphatase: C1192_16480.
5. New starting compound: D-Ribulose 5-phosphate <=> L-3,4-Dihydroxybutan-2-one 4-phosphate. D-Ribulose 5-phosphate <=> L-3,4-Dihydroxybutan-2-one 4-phosphate + Formate (R07281, EC 4.1.99.12). Catalysed by 3,4-dihydroxy 2-butanone 4-phosphate synthase: ribB (C1192_20275).
6. 5-Amino-6-(1-D-ribitylamino)uracil + L-3,4-Dihydroxybutan-2-one 4-phosphate <=> 6,7-Dimethyl-8-(D-ribityl)lumazine. 5-Amino-6-(1-D-ribitylamino)uracil + L-3,4-Dihydroxybutan-2-one 4-phosphate <=> 6,7-Dimethyl-8-(D-ribityl)lumazine + 2 H2O + Orthophosphate (R04457, EC 2.5.1.78). Catalysed by 6,7-dimethyl-8-ribityllumazine synthase: C1192_10585.
7. 6,7-Dimethyl-8-(D-ribityl)lumazine <=> Riboflavin. 2 6,7-Dimethyl-8-(D-ribityl)lumazine <=> Riboflavin + 5-Amino-6-(1-D-ribitylamino)uracil (R00066, EC 2.5.1.9). Catalysed by riboflavin synthase: C1192_03920.
8. Riboflavin <=> FMN. ATP + Riboflavin <=> ADP + FMN (R00549, EC 2.7.1.26). Catalysed by riboflavin kinase / FMN adenylyltransferase: C1192_12855.
9. FMN <=> FAD. ATP + FMN <=> Diphosphate + FAD (R00161, EC 2.7.7.2). Catalysed by riboflavin kinase / FMN adenylyltransferase: C1192_12855.

Menaquinone biosynthesis, chorismate (+ polyprenyl-PP) => menaquinol (module M00116, complete in this genome):
1. Chorismate <=> Isochorismate (R01717, EC 5.4.4.2). Catalysed by isochorismate synthase: C1192_09745; menaquinone-specific isochorismate synthase: C1192_00555.
2. Isochorismate <=> 2-Succinyl-5-enolpyruvyl-6-hydroxy-3-cyclohexene-1-carboxylate. Isochorismate + 2-Oxoglutarate <=> 2-Succinyl-5-enolpyruvyl-6-hydroxy-3-cyclohexene-1-carboxylate + CO2 (R08165, EC 2.2.1.9). Catalysed by 2-succinyl-5-enolpyruvyl-6-hydroxy-3-cyclohexene-1-carboxylate synthase: C1192_00560.
3. 2-Succinyl-5-enolpyruvyl-6-hydroxy-3-cyclohexene-1-carboxylate <=> (1R,6R)-6-Hydroxy-2-succinylcyclohexa-2,4-diene-1-carboxylate. 2-Succinyl-5-enolpyruvyl-6-hydroxy-3-cyclohexene-1-carboxylate <=> (1R,6R)-6-Hydroxy-2-succinylcyclohexa-2,4-diene-1-carboxylate + Pyruvate (R08166, EC 4.2.99.20). Catalysed by 2-succinyl-6-hydroxy-2,4-cyclohexadiene-1-carboxylate synthase: C1192_00565.
4. (1R,6R)-6-Hydroxy-2-succinylcyclohexa-2,4-diene-1-carboxylate <=> 2-Succinylbenzoate. 2-Succinylbenzoate + H2O <=> (1R,6R)-6-Hydroxy-2-succinylcyclohexa-2,4-diene-1-carboxylate (R04031, EC 4.2.1.113). Catalysed by o-succinylbenzoate synthase: C1192_00575.
5. 2-Succinylbenzoate <=> 2-Succinylbenzoyl-CoA. ATP + 2-Succinylbenzoate + CoA <=> AMP + Diphosphate + 2-Succinylbenzoyl-CoA (R04030, EC 6.2.1.26). Catalysed by o-succinylbenzoate---CoA ligase: C1192_00580.
6. 2-Succinylbenzoyl-CoA <=> 1,4-Dihydroxy-2-naphthoyl-CoA. 2-Succinylbenzoyl-CoA <=> 1,4-Dihydroxy-2-naphthoyl-CoA + H2O (R07263, EC 4.1.3.36). Catalysed by naphthoate synthase: C1192_00570.
7. 1,4-Dihydroxy-2-naphthoyl-CoA <=> 1,4-Dihydroxy-2-naphthoate. 1,4-Dihydroxy-2-naphthoyl-CoA + H2O <=> 1,4-Dihydroxy-2-naphthoate + CoA (R07262, EC 3.1.2.28). Catalysed by 1,4-dihydroxy-2-naphthoyl-CoA hydrolase: C1192_03820.
8. 1,4-Dihydroxy-2-naphthoate + all-trans-Polyprenyl diphosphate <=> Demethylmenaquinol. all-trans-Polyprenyl diphosphate + 1,4-Dihydroxy-2-naphthoate <=> Demethylmenaquinol + Diphosphate + CO2 (R10757, EC 2.5.1.74). Catalysed by 1,4-dihydroxy-2-naphthoate polyprenyltransferase: C1192_17865.
9. Demethylmenaquinol <=> Menaquinol. Demethylmenaquinol + S-Adenosyl-L-methionine <=> Menaquinol + S-Adenosyl-L-homocysteine (R09736, EC 2.1.1.163). Catalysed by demethylmenaquinone methyltransferase / 2-methoxy-6-polyprenyl-1,4-benzoquinol methylase: C1192_16340.

Ubiquinone biosynthesis, prokaryotes, chorismate (+ polyprenyl-PP) => ubiquinol (module M00117, complete in this genome):
1. Chorismate <=> 4-Hydroxybenzoate. 4-Hydroxybenzoate + Pyruvate <=> Chorismate (R01302, EC 4.1.3.40). Catalysed by chorismate lyase: C1192_18520.
2. 4-Hydroxybenzoate + all-trans-Polyprenyl diphosphate <=> 4-Hydroxy-3-polyprenylbenzoate. all-trans-Polyprenyl diphosphate + 4-Hydroxybenzoate <=> 4-Hydroxy-3-polyprenylbenzoate + Diphosphate (R05000, EC 2.5.1.39). Catalysed by 4-hydroxybenzoate polyprenyltransferase: ubiA (C1192_18525).
3. 4-Hydroxy-3-polyprenylbenzoate <=> 2-Polyprenylphenol. 2-Polyprenylphenol + CO2 <=> 4-Hydroxy-3-polyprenylbenzoate (R04985, EC 4.1.1.98). Catalysed by 4-hydroxy-3-polyprenylbenzoate decarboxylase: C1192_16300; flavin prenyltransferase: C1192_00310.
4. 2-Polyprenylphenol <=> 2-Polyprenyl-6-hydroxyphenol. 2-Polyprenylphenol + NADPH + H+ + Oxygen <=> 2-Polyprenyl-6-hydroxyphenol + NADP+ + H2O (R08768, EC 1.14.13.240). Catalysed by 2-polyprenylphenol 6-hydroxylase: C1192_21090.
5. 2-Polyprenyl-6-hydroxyphenol <=> 2-Polyprenyl-6-methoxyphenol. 2-Polyprenyl-6-hydroxyphenol + S-Adenosyl-L-methionine <=> 2-Polyprenyl-6-methoxyphenol + S-Adenosyl-L-homocysteine (R08769, EC 2.1.1.222). Catalysed by 2-polyprenyl-6-hydroxyphenyl methylase / 3-demethylubiquinone-9 3-methyltransferase: C1192_00735.
6. 2-Polyprenyl-6-methoxyphenol <=> 2-Methoxy-6-all-trans-polyprenyl-1,4-benzoquinol. 2-Polyprenyl-6-methoxyphenol + Oxygen <=> 2-Methoxy-6-all-trans-polyprenyl-1,4-benzoquinol + H2O (R12658, EC 1.14.13.-). Catalysed by 2-octaprenyl-6-methoxyphenol hydroxylase: C1192_21085.
7. 2-Methoxy-6-all-trans-polyprenyl-1,4-benzoquinol <=> 5-Methoxy-2-methyl-3-(all-trans-polyprenyl)benzene-1,4-diol. S-Adenosyl-L-methionine + 2-Methoxy-6-all-trans-polyprenyl-1,4-benzoquinol <=> S-Adenosyl-L-homocysteine + 5-Methoxy-2-methyl-3-(all-trans-polyprenyl)benzene-1,4-diol (R09737, EC 2.1.1.201). Catalysed by demethylmenaquinone methyltransferase / 2-methoxy-6-polyprenyl-1,4-benzoquinol methylase: C1192_16340.
8. 5-Methoxy-2-methyl-3-(all-trans-polyprenyl)benzene-1,4-diol <=> 3-Demethylubiquinol. 5-Methoxy-2-methyl-3-(all-trans-polyprenyl)benzene-1,4-diol + Reduced acceptor + Oxygen <=> 3-Demethylubiquinol + Acceptor + H2O (R12067, EC 1.14.99.60). Catalysed by 3-demethoxyubiquinol 3-hydroxylase: ubiF (C1192_09400).
9. 3-Demethylubiquinol <=> Ubiquinol. S-Adenosyl-L-methionine + 3-Demethylubiquinol <=> S-Adenosyl-L-homocysteine + Ubiquinol (R12657, EC 2.1.1.64). Catalysed by 2-polyprenyl-6-hydroxyphenyl methylase / 3-demethylubiquinone-9 3-methyltransferase: C1192_00735.

C5 isoprenoid biosynthesis, non-mevalonate pathway (module M00096, complete in this genome):
1. D-Glyceraldehyde 3-phosphate + Pyruvate <=> 1-Deoxy-D-xylulose 5-phosphate. Pyruvate + D-Glyceraldehyde 3-phosphate <=> 1-Deoxy-D-xylulose 5-phosphate + CO2 (R05636, EC 2.2.1.7). Catalysed by 1-deoxy-D-xylulose-5-phosphate synthase: C1192_10560.
2. 1-Deoxy-D-xylulose 5-phosphate <=> 2-C-Methyl-D-erythritol 4-phosphate. 2-C-Methyl-D-erythritol 4-phosphate + NADP+ <=> 1-Deoxy-D-xylulose 5-phosphate + NADPH + H+ (R05688, EC 1.1.1.267). Catalysed by 1-deoxy-D-xylulose-5-phosphate reductoisomerase: C1192_12060.
3. 2-C-Methyl-D-erythritol 4-phosphate <=> 4-(Cytidine 5'-diphospho)-2-C-methyl-D-erythritol. 2-C-Methyl-D-erythritol 4-phosphate + CTP <=> 4-(Cytidine 5'-diphospho)-2-C-methyl-D-erythritol + Diphosphate (R05633, EC 2.7.7.60). Catalysed by 2-C-methyl-D-erythritol 4-phosphate cytidylyltransferase: C1192_21900.
4. 4-(Cytidine 5'-diphospho)-2-C-methyl-D-erythritol <=> 2-Phospho-4-(cytidine 5'-diphospho)-2-C-methyl-D-erythritol. 4-(Cytidine 5'-diphospho)-2-C-methyl-D-erythritol + ATP <=> 2-Phospho-4-(cytidine 5'-diphospho)-2-C-methyl-D-erythritol + ADP (R05634, EC 2.7.1.148). Catalysed by 4-diphosphocytidyl-2-C-methyl-D-erythritol kinase: C1192_06085.
5. 2-Phospho-4-(cytidine 5'-diphospho)-2-C-methyl-D-erythritol <=> 2-C-Methyl-D-erythritol 2,4-cyclodiphosphate. 2-Phospho-4-(cytidine 5'-diphospho)-2-C-methyl-D-erythritol <=> 2-C-Methyl-D-erythritol 2,4-cyclodiphosphate + CMP (R05637, EC 4.6.1.12). Catalysed by 2-C-methyl-D-erythritol 2,4-cyclodiphosphate synthase: C1192_21905.
6. 2-C-Methyl-D-erythritol 2,4-cyclodiphosphate <=> 1-Hydroxy-2-methyl-2-butenyl 4-diphosphate. 2-C-Methyl-D-erythritol 2,4-cyclodiphosphate + 2 Reduced ferredoxin <=> 1-Hydroxy-2-methyl-2-butenyl 4-diphosphate + H2O + 2 Oxidized ferredoxin (R08689, EC 1.17.7.1). Catalysed by (E)-4-hydroxy-3-methylbut-2-enyl-diphosphate synthase: C1192_22930. Alternatively: 1-Hydroxy-2-methyl-2-butenyl 4-diphosphate + H2O + Oxidized flavodoxin <=> 2-C-Methyl-D-erythritol 2,4-cyclodiphosphate + Reduced flavodoxin (R10859, EC 1.17.7.3). Catalysed by (E)-4-hydroxy-3-methylbut-2-enyl-diphosphate synthase: C1192_22930.
7. 1-Hydroxy-2-methyl-2-butenyl 4-diphosphate <=> Isopentenyl diphosphate. 1-Hydroxy-2-methyl-2-butenyl 4-diphosphate + 2 Reduced ferredoxin + 2 H+ <=> Isopentenyl diphosphate + 2 Oxidized ferredoxin + H2O (R05884, EC 1.17.7.4). Catalysed by 4-hydroxy-3-methylbut-2-en-1-yl diphosphate reductase: C1192_12835.
8. Isopentenyl diphosphate <=> Dimethylallyl diphosphate (R01123, EC 5.3.3.2). Catalysed by isopentenyl-diphosphate Delta-isomerase: C1192_21175.

Siroheme biosynthesis, glutamyl-tRNA => siroheme (module M00846, complete in this genome):
1. L-Glutamyl-tRNA(Glu) <=> (S)-4-Amino-5-oxopentanoate. Reaction R04109 (C1192_06075), as in step 2 of module M00121.
2. (S)-4-Amino-5-oxopentanoate <=> 5-Aminolevulinate. Reaction R02272 (hemL), as in step 3 of module M00121.
3. 5-Aminolevulinate <=> Porphobilinogen. Reaction R00036 (C1192_10815), as in step 4 of module M00121.
4. Porphobilinogen <=> Hydroxymethylbilane. Reaction R00084 (C1192_16530), as in step 5 of module M00121.
5. Hydroxymethylbilane <=> Uroporphyrinogen III. Reaction R03165 (C1192_16535), as in step 6 of module M00121.
6. Uroporphyrinogen III <=> Precorrin 2. 2 S-Adenosyl-L-methionine + Uroporphyrinogen III <=> 2 S-Adenosyl-L-homocysteine + Precorrin 2 (R03194, EC 2.1.1.107). Catalysed by uroporphyrin-III C-methyltransferase / precorrin-2 dehydrogenase / sirohydrochlorin ferrochelatase: cobA (C1192_14705); uroporphyrin-III C-methyltransferase: C1192_16540.
7. Precorrin 2 <=> Sirohydrochlorin. Precorrin 2 + NAD+ <=> Sirohydrochlorin + NADH + H+ (R03947, EC 1.3.1.76). Catalysed by uroporphyrin-III C-methyltransferase / precorrin-2 dehydrogenase / sirohydrochlorin ferrochelatase: cobA.
8. Sirohydrochlorin <=> Siroheme. Siroheme + 2 H+ <=> Fe2+ + Sirohydrochlorin (R02864, EC 4.99.1.4). Catalysed by uroporphyrin-III C-methyltransferase / precorrin-2 dehydrogenase / sirohydrochlorin ferrochelatase: cobA.

Ubiquinone biosynthesis, O2-independent, prokaryotes, chorismate (+ polyprenyl-PP) => ubiquinol (module M00989, complete in this genome):
1. Chorismate <=> 4-Hydroxybenzoate. Reaction R01302 (C1192_18520), as in step 1 of module M00117.
2. 4-Hydroxybenzoate + all-trans-Polyprenyl diphosphate <=> 4-Hydroxy-3-polyprenylbenzoate. Reaction R05000 (ubiA), as in step 2 of module M00117.
3. 4-Hydroxy-3-polyprenylbenzoate <=> 2-Polyprenylphenol. Reaction R04985 (C1192_16300, C1192_00310), as in step 3 of module M00117.
4. 2-Polyprenylphenol <=> 2-Polyprenyl-6-hydroxyphenol. 2-Polyprenylphenol + Prephenate + Acceptor <=> 2-Polyprenyl-6-hydroxyphenol + Phenylpyruvate + CO2 + Reduced acceptor (R13439, EC 1.97.1.15). Catalysed by 2-(all-trans-polyprenyl)phenol 6-hydroxylase (prephenate) UbiU: C1192_13520; 2-(all-trans-polyprenyl)phenol 6-hydroxylase (prephenate) UbiV: C1192_13525.
5. 2-Polyprenyl-6-hydroxyphenol <=> 2-Polyprenyl-6-methoxyphenol. Reaction R08769 (C1192_00735), as in step 5 of module M00117.
6. 2-Polyprenyl-6-methoxyphenol <=> 2-Methoxy-6-all-trans-polyprenyl-1,4-benzoquinol. 2-Polyprenyl-6-methoxyphenol + Prephenate + Acceptor <=> 2-Methoxy-6-all-trans-polyprenyl-1,4-benzoquinol + Phenylpyruvate + CO2 + Reduced acceptor (R13440, EC 1.97.1.15). Catalysed by 2-(all-trans-polyprenyl)phenol 6-hydroxylase (prephenate) UbiU: C1192_13520; 2-(all-trans-polyprenyl)phenol 6-hydroxylase (prephenate) UbiV: C1192_13525.
7. 2-Methoxy-6-all-trans-polyprenyl-1,4-benzoquinol <=> 5-Methoxy-2-methyl-3-(all-trans-polyprenyl)benzene-1,4-diol. Reaction R09737 (C1192_16340), as in step 7 of module M00117.
8. 5-Methoxy-2-methyl-3-(all-trans-polyprenyl)benzene-1,4-diol <=> 3-Demethylubiquinol. 5-Methoxy-2-methyl-3-(all-trans-polyprenyl)benzene-1,4-diol + Prephenate + Acceptor <=> 3-Demethylubiquinol + Phenylpyruvate + CO2 + Reduced acceptor (R13441, EC 1.97.1.15). Catalysed by 2-(all-trans-polyprenyl)phenol 6-hydroxylase (prephenate) UbiU: C1192_13520; 2-(all-trans-polyprenyl)phenol 6-hydroxylase (prephenate) UbiV: C1192_13525.
9. 3-Demethylubiquinol <=> Ubiquinol. Reaction R12657 (C1192_00735), as in step 9 of module M00117.

Shikimate pathway, phosphoenolpyruvate + erythrose-4P => chorismate (module M00022, complete in this genome):
1. Phosphoenolpyruvate + D-Erythrose 4-phosphate <=> 2-Dehydro-3-deoxy-D-arabino-heptonate 7-phosphate. Phosphoenolpyruvate + D-Erythrose 4-phosphate + H2O <=> 2-Dehydro-3-deoxy-D-arabino-heptonate 7-phosphate + Orthophosphate (R01826, EC 2.5.1.54). Catalysed by 3-deoxy-7-phosphoheptulonate synthase: C1192_03765, C1192_08565, C1192_22505.
2. 2-Dehydro-3-deoxy-D-arabino-heptonate 7-phosphate <=> 3-Dehydroquinate. 2-Dehydro-3-deoxy-D-arabino-heptonate 7-phosphate <=> 3-Dehydroquinate + Orthophosphate (R03083, EC 4.2.3.4). Catalysed by 3-dehydroquinate synthase: C1192_14785.
3. 3-Dehydroquinate <=> 3-Dehydroshikimate. 3-Dehydroquinate <=> 3-Dehydroshikimate + H2O (R03084, EC 4.2.1.10). Catalysed by 3-dehydroquinate dehydratase I: C1192_03785.
4. 3-Dehydroshikimate <=> Shikimate. Shikimate + NADP+ <=> 3-Dehydroshikimate + NADPH + H+ (R02413, EC 1.1.1.25, 1.1.1.282). Catalysed by shikimate dehydrogenase: C1192_14310; quinate/shikimate dehydrogenase: C1192_03790.
5. Shikimate <=> Shikimate 3-phosphate. ATP + Shikimate <=> ADP + Shikimate 3-phosphate (R02412, EC 2.7.1.71). Catalysed by shikimate kinase: C1192_10720, C1192_14790.
6. Shikimate 3-phosphate <=> 5-O-(1-Carboxyvinyl)-3-phosphoshikimate. Phosphoenolpyruvate + Shikimate 3-phosphate <=> Orthophosphate + 5-O-(1-Carboxyvinyl)-3-phosphoshikimate (R03460, EC 2.5.1.19). Catalysed by 3-phosphoshikimate 1-carboxyvinyltransferase: aroA (C1192_07675).
7. 5-O-(1-Carboxyvinyl)-3-phosphoshikimate <=> Chorismate. 5-O-(1-Carboxyvinyl)-3-phosphoshikimate <=> Chorismate + Orthophosphate (R01714, EC 4.2.3.5). Catalysed by chorismate synthase: C1192_00095.

Tryptophan biosynthesis, chorismate => tryptophan (module M00023, complete in this genome):
1. Chorismate <=> Anthranilate. Chorismate + Ammonia <=> Anthranilate + Pyruvate + H2O (R00985, EC 4.1.3.27). Catalysed by anthranilate synthase component I: C1192_05780; anthranilate synthase/phosphoribosyltransferase: C1192_05785. Alternatively: Chorismate + L-Glutamine <=> Anthranilate + Pyruvate + L-Glutamate (R00986, EC 4.1.3.27). Catalysed by anthranilate synthase component I: C1192_05780; anthranilate synthase/phosphoribosyltransferase: C1192_05785.
2. Anthranilate <=> N-(5-Phospho-D-ribosyl)anthranilate. N-(5-Phospho-D-ribosyl)anthranilate + Diphosphate <=> Anthranilate + 5-Phospho-alpha-D-ribose 1-diphosphate (R01073, EC 2.4.2.18). Catalysed by anthranilate synthase/phosphoribosyltransferase: C1192_05785.
3. N-(5-Phospho-D-ribosyl)anthranilate <=> 1-(2-Carboxyphenylamino)-1-deoxy-D-ribulose 5-phosphate (R03509, EC 5.3.1.24). Catalysed by indole-3-glycerol phosphate synthase / phosphoribosylanthranilate isomerase: C1192_05790.
4. 1-(2-Carboxyphenylamino)-1-deoxy-D-ribulose 5-phosphate <=> Indoleglycerol phosphate. 1-(2-Carboxyphenylamino)-1-deoxy-D-ribulose 5-phosphate <=> Indoleglycerol phosphate + CO2 + H2O (R03508, EC 4.1.1.48). Catalysed by indole-3-glycerol phosphate synthase / phosphoribosylanthranilate isomerase: C1192_05790.
5. Indoleglycerol phosphate <=> L-Tryptophan. L-Serine + Indoleglycerol phosphate <=> L-Tryptophan + D-Glyceraldehyde 3-phosphate + H2O (R02722, EC 4.2.1.20). Catalysed by tryptophan synthase alpha chain: C1192_05800; tryptophan synthase beta chain: trpB (C1192_05795).

Threonine biosynthesis, aspartate => homoserine => threonine (module M00018, complete in this genome):
1. L-Aspartate <=> 4-Phospho-L-aspartate. ATP + L-Aspartate <=> ADP + 4-Phospho-L-aspartate (R00480, EC 2.7.2.4). Catalysed by aspartate kinase: C1192_18445; bifunctional aspartokinase / homoserine dehydrogenase 1: C1192_12945; bifunctional aspartokinase / homoserine dehydrogenase 2: metL (C1192_17940).
2. 4-Phospho-L-aspartate <=> L-Aspartate 4-semialdehyde. L-Aspartate 4-semialdehyde + Orthophosphate + NADP+ <=> 4-Phospho-L-aspartate + NADPH + H+ (R02291, EC 1.2.1.11). Catalysed by aspartate-semialdehyde dehydrogenase: asd (C1192_15090).
3. L-Aspartate 4-semialdehyde <=> L-Homoserine. L-Homoserine + NAD+ <=> L-Aspartate 4-semialdehyde + NADH + H+ (R01773, EC 1.1.1.3). Catalysed by bifunctional aspartokinase / homoserine dehydrogenase 1: C1192_12945; bifunctional aspartokinase / homoserine dehydrogenase 2: metL. Alternatively: L-Homoserine + NADP+ <=> L-Aspartate 4-semialdehyde + NADPH + H+ (R01775, EC 1.1.1.3). Catalysed by bifunctional aspartokinase / homoserine dehydrogenase 1: C1192_12945; bifunctional aspartokinase / homoserine dehydrogenase 2: metL.
4. L-Homoserine <=> O-Phospho-L-homoserine. ATP + L-Homoserine <=> ADP + O-Phospho-L-homoserine (R01771, EC 2.7.1.39). Catalysed by homoserine kinase: C1192_12940.
5. O-Phospho-L-homoserine <=> L-Threonine. O-Phospho-L-homoserine + H2O <=> L-Threonine + Orthophosphate (R01466, EC 4.2.3.1). Catalysed by threonine synthase: C1192_12935.

Glyoxylate cycle (module M00012, complete in this genome):
1. Acetyl-CoA + Oxaloacetate <=> Citrate. Citrate + CoA <=> Acetyl-CoA + H2O + Oxaloacetate (R00351, EC 2.3.3.1, 2.3.3.5). Catalysed by citrate synthase: gltA (C1192_09100); 2-methylcitrate synthase: C1192_10985.
2. Citrate <=> cis-Aconitate. Citrate <=> cis-Aconitate + H2O (R01325, EC 4.2.1.3). Catalysed by aconitate hydratase: acnA (C1192_05675); aconitate hydratase 2 / 2-methylisocitrate dehydratase: acnB (C1192_12380).
3. cis-Aconitate <=> Isocitrate. Isocitrate <=> cis-Aconitate + H2O (R01900, EC 4.2.1.3). Catalysed by aconitate hydratase: acnA; aconitate hydratase 2 / 2-methylisocitrate dehydratase: acnB.
4. Isocitrate <=> Glyoxylate. Isocitrate <=> Succinate + Glyoxylate (R00479, EC 4.1.3.1). Catalysed by isocitrate/methylisocitrate lyase: C1192_18360.
5. Acetyl-CoA + Glyoxylate => (S)-Malate. Reaction R00472 or R00473 then R10612. No gene is listed for this step.
